AGORA2 Escherichia coli E101: Tyrosine metabolism
Organism: Escherichia coli E101
17 reactions and 31 genes.

1. 3, 4-Dihydroxyphenylethyleneglycol:NAD+ Oxidoreductase, EC 1.1.1.1
   3,4-Dihydroxymandelaldehyde + proton + Nicotinamide adenine dinucleotide - reduced <-> 3,4-Dihydroxyphenylethyleneglycol + Nicotinamide adenine dinucleotide  (cytosol)
   Genes: WP_000737325.1 or ESOG_RS10950 or ESOG_RS04515 or ESOG_RS05400 or WP_001058802.1 or WP_001362455.1 or WP_001362053.1 or ESOG_RS23220 or ESOG_RS20510
   Rhea 31150; KEGG R04880; MetaNetX MNXR94833

2. 3-Hydroxyphenylacetate,NADH:oxygen oxidoreductase (3-hydroxylating), EC 1.14.13.3
   3-Hydroxyphenylacetate + proton + Nicotinamide adenine dinucleotide - reduced + O2 -> (3,4-dihydroxyphenyl)acetate + Water + Nicotinamide adenine dinucleotide  (cytosol)
   Genes: ESOG_RS23560
   MetaNetX MNXR15304

3. 3,4-dihydroxyphenylacetate 2,3-dioxygenase, EC 1.13.11.15
   (3,4-dihydroxyphenyl)acetate + O2 -> 5-Carboxymethyl-2-hydroxymuconate semialdehyde + proton  (cytosol)
   Genes: (ESOG_RS23590 or WP_000516971.1) or (ESOG_RS23590 or WP_000516971.1)
   MetaNetX MNXR56777

4. 4 carboxy 2 hydroxymuconate 6 semialdehyde dehydrogenase, EC 1.1.1.312
   5-Carboxymethyl-2-hydroxymuconate semialdehyde + Water + Nicotinamide adenine dinucleotide -> 5-Carboxymethyl-2-hydroxymuconate + 2 proton + Nicotinamide adenine dinucleotide - reduced  (cytosol)
   Genes: ESOG_RS23595 or WP_000757514.1
   MetaNetX MNXR56603

5. 5 carboxymethyl 2 hydroxymuconate delta isomerase, EC 5.3.3.10
   5-Carboxymethyl-2-hydroxymuconate <-> 5-Carboxy-2-oxohept-3-enedioate  (cytosol)
   Genes: ESOG_RS23585
   MetaNetX MNXR81415

6. 5 carboxy 2 oxohept 3 enedioate decarboxylation, EC 4.1.1.68
   5-Carboxy-2-oxohept-3-enedioate + proton -> 2-Hydroxyhepta-2-4-dienedioate + Carbon dioxide  (cytosol)
   Genes: ESOG_RS23600
   MetaNetX MNXR85217

7. 2-hydroxyhepta-2,4-diene-1,7-dioate isomerase, EC 4.1.1.68
   2-Hydroxyhepta-2-4-dienedioate <-> 2-Oxohept-3-ene-1,7-dioate  (cytosol)
   Genes: WP_000679099.1 or ESOG_RS23600
   MetaNetX MNXR85184

8. 2-oxo-hept-3-ene-1,7-dioate hydratase, EC 4.2.1.-
   2-Oxohept-3-ene-1,7-dioate + Water -> 2,4-Dihydroxyhept-2-enedioate  (cytosol)
   Genes: WP_000459753.1 or ESOG_RS23580
   MetaNetX MNXR83522

9. 2,4-dihydroxyhept-2-ene-1,7-dioic acid aldolase, EC 4.1.2.52
   2,4-Dihydroxyhept-2-enedioate -> Pyruvate + Succinic semialdehyde  (cytosol)
   Genes: ESOG_RS23575
   MetaNetX MNXR59271

10. Arogenate dehydrogenase (NAD+), EC 1.3.1.43
   L-Arogenate + Nicotinamide adenine dinucleotide <-> Carbon dioxide + Nicotinamide adenine dinucleotide - reduced + L-tyrosine  (cytosol)
   Genes: 550685.3.4716_10_23.peg
   MetaNetX MNXR7251

11. 2-iminoacetate synthase
   S-Adenosyl-L-methionine + Nicotinamide adenine dinucleotide phosphate - reduced + L-tyrosine <-> 5-Deoxyadenosine + proton + Iminoglycine + L-methionine + Nicotinamide adenine dinucleotide phosphate + p-Cresol  (cytosol)
   Genes: 550685.3.4487.peg

12. Tyrosine Transaminase, EC 2.6.1.1, 2.6.1.5, 2.6.1.57, 2.6.1.9
   2-Oxoglutarate + L-tyrosine <-> 3-(4-hydroxyphenyl)pyruvate + L-glutamate  (cytosol)
   Genes: 550685.3.1676_20.peg or 550685.3.364_16.peg or 550685.3.4567_21.peg or 550685.3.826_21.peg or 550685.3.88_21.peg
   KEGG R00734; MetaNetX MNXR105000

13. 4-Hydroxyphenylpyruvate:oxygen oxidoreductase (decarboxylating)
   2 3-(4-hydroxyphenyl)pyruvate + O2 -> 2 4-hydroxyphenylacetate + 2 Carbon dioxide  (cytosol)
   Genes: WP_000815358.1

14. 4-hydroxyphenylacetate,nadh[c]:oxygen oxidoreductase (3-hydroxylating), EC 1.14.13.3
   4-hydroxyphenylacetate + proton + Nicotinamide adenine dinucleotide - reduced + O2 -> (3,4-dihydroxyphenyl)acetate + Water + Nicotinamide adenine dinucleotide  (cytosol)
   Genes: ESOG_RS23560
   MetaNetX MNXR72011

15. 3-Maleylpyruvate cis-trans-isomerase
   Maleylpyruvate <-> 3-Fumarylpyruvate  (cytosol)
   Genes: WP_000969403.1 or WP_000861334.1

16. prephenate dehydrogenase, EC 1.3.1.12
   Nicotinamide adenine dinucleotide + Prephenate -> 3-(4-hydroxyphenyl)pyruvate + Carbon dioxide + Nicotinamide adenine dinucleotide - reduced  (cytosol)
   Genes: 550685.3.4716_10_23.peg
   MetaNetX MNXR4402

17. PrephenateNADP+ oxidoreductase(decarboxylating), EC 1.3.1.13
   Nicotinamide adenine dinucleotide phosphate + Prephenate -> 3-(4-hydroxyphenyl)pyruvate + Carbon dioxide + Nicotinamide adenine dinucleotide phosphate - reduced  (cytosol)
   Genes: ESOG_RS01435
   MetaNetX MNXR4403

Genes: 550685.3.4487.peg, WP_000737325.1, ESOG_RS10950, ESOG_RS04515, ESOG_RS05400, WP_001058802.1, WP_001362455.1, WP_001362053.1, ESOG_RS23220, ESOG_RS20510, WP_000815358.1, ESOG_RS23560, ESOG_RS23595, WP_000757514.1, ESOG_RS23600, ESOG_RS23585, ESOG_RS23575, ESOG_RS23590, WP_000516971.1, WP_000679099.1, 550685.3.4716_10_23.peg, WP_000969403.1, WP_000861334.1, WP_000459753.1, ESOG_RS23580, ESOG_RS01435, 550685.3.1676_20.peg, 550685.3.364_16.peg, 550685.3.4567_21.peg, 550685.3.826_21.peg, 550685.3.88_21.peg